Glycerophospholipid metabolism in Salmonella enterica subsp enterica serovar Newport str CVM 19567 (part 1 of 2)
Subsystem of AGORA2 Salmonella enterica subsp enterica serovar Newport str CVM 19567, a genome-scale metabolic model of Salmonella enterica subsp enterica serovar Newport str CVM 19567, version 2.01. It holds 203 reactions and 68 genes.

1. CDPcholine:1-alkenyl-2-acylglycerol cholinephosphotransferase (AAGCPT)
   1-Alkenyl-2-acylglycerol + CDPcholine <-> Choline plasmalogen + CMP + H+  (cytosol)
   Genes: WP_000039995.1

2. Acetyl-CoA:1-alkyl-sn-glycero-3-phosphate 2-O-acetyltransferase (AGPAT)
   1-alkyl-sn-glycerol 3-phosphate(1-) + Acetyl-CoA + H+ <-> 2-Acetyl-1-alkyl-sn-glycero-3-phosphate + CoA  (cytosol)
   Genes: SEEN567_RS35835 or WP_001263889.1

3. 14-methyl-hexa-decanoyl-ACP[acyl-carrier-protein] transferase (AIHPDCOATA), EC 2.3.1.180
   14-methyl-hexa-decanoyl-ACP + CoA <-> acyl carrier protein + fa12coa,Anteiso-C17:0 CoA Anteisoheptadecanoyl-CoA  (cytosol)
   Genes: SEEN567_RS35255

4. 2-methylbutanoyl-CoA[acyl-carrier-protein] transferase (2MBCOATA), EC 2.3.1.180
   2-methylbutanoyl-CoA(4-) + acyl carrier protein <-> 2-methylbutanoyl-ACP,2-methylbutyryl-ACP + CoA  (cytosol)
   Genes: SEEN567_RS35255

5. 12-methyl-tetra-decanoyl-ACP[acyl-carrier-protein] transferase (AIPDCOATA), EC 2.3.1.180
   12-methyl-tetra-decanoyl-ACP + CoA <-> acyl carrier protein + fa4coa,Anteiso-C15:0 CoA Anteisopentadecanoyl-CoA  (cytosol)
   Genes: SEEN567_RS35255

6. 2-methylpropionyl-CoA[acyl-carrier-protein] transferase (IBCOATA), EC 2.3.1.180
   acyl carrier protein + isobutyryl-CoA(4-) <-> 2-methylpropionyl-ACP,isobutyryl-ACP + CoA  (cytosol)
   Genes: SEEN567_RS35255

7. 14-methyl-pentadecanoyl-ACP[acyl-carrier-protein] transferase (IHDCOATA), EC 2.3.1.180
   14-methyl-pentadecanoyl-ACP + CoA <-> acyl carrier protein + fa6coa,Iso-C16:0 CoA Isohexadecanoyl-CoA  (cytosol)
   Genes: SEEN567_RS35255

8. 15-methyl-hexa-decanoyl-ACP[acyl-carrier-protein] transferase (IHPDCOATA), EC 2.3.1.180
   15-methyl-hexa-decanoyl-ACP + CoA <-> acyl carrier protein + fa11coa, Iso-C17:0 CoA Isoheptadecanoyl-CoA  (cytosol)
   Genes: SEEN567_RS35255

9. 13-methyl-tetra-decanoyl-ACP[acyl-carrier-protein] transferase (IPDCOATA), EC 2.3.1.180
   13-methyl-tetra-decanoyl-ACP + CoA <-> acyl carrier protein + fa3coa,Iso-C15:0 CoA Isopentadecanoyl-CoA  (cytosol)
   Genes: SEEN567_RS35255

10. 12-methyl-tridecanoyl-ACP[acyl-carrier-protein] transferase (ITDCOATA), EC 2.3.1.180
   12-methyl-tridecanoyl-ACP + CoA <-> acyl carrier protein + fa1coa,Iso-C14:0 CoA Isotetradecanoyl-CoA  (cytosol)
   Genes: SEEN567_RS35255

11. 3-methylbutanoyl-CoA[acyl-carrier-protein] transferase (IVCOATA), EC 2.3.1.180
   acyl carrier protein + Isovaleryl-CoA <-> 3-methylbutanoyl-ACP,isovaleryl-ACP + CoA  (cytosol)
   Genes: SEEN567_RS35255

12. hexadecanoyl-ACP[acyl-carrier-protein] transferase (PMTCOATA), EC 2.3.1.180
   CoA + Palmitoyl-ACP (n-C16:0ACP) <-> acyl carrier protein + Palmitoyl-CoA (n-C16:0CoA)  (cytosol)
   Genes: SEEN567_RS35255

13. stearyl-ACP[acyl-carrier-protein] transferase (STCOATA), EC 2.3.1.180
   CoA + Octadecanoyl-ACP (n-C18:0ACP) <-> acyl carrier protein + Stearoyl-CoA (n-C18:0CoA)  (cytosol)
   Genes: SEEN567_RS35255

14. tetradecanoyl-ACP[acyl-carrier-protein] transferase (TDCOATA), EC 2.3.1.180
   CoA + Myristoyl-ACP (n-C14:0ACP) <-> acyl carrier protein + Tetradecanoyl-CoA (n-C14:0CoA)  (cytosol)
   Genes: SEEN567_RS35255

15. myristoyl-1-acylglycerol-3-phosphate O-acyltransferase (ACOAAGPAT140), EC 2.3.1.51
   1-tetradecanoyl-sn-glycerol 3-phosphate + Tetradecanoyl-CoA (n-C14:0CoA) -> CoA + 1,2-ditetradecanoyl-sn-glycerol 3-phosphate  (cytosol)
   Genes: SEEN567_RS30855 or WP_000965730.1

16. CDP-diacylglycerol synthetase (n-C14:0) (DASYN140), EC 2.7.7.41
   CTP + H+ + 1,2-ditetradecanoyl-sn-glycerol 3-phosphate -> CDP-1,2-ditetradecanoylglycerol + Diphosphate  (cytosol)
   Genes: WP_000922422.1 or SEEN567_RS36325

17. CDP-Diacylglycerol pyrophostatase (n-C14:0) (CDAPPA140), EC 3.6.1.26
   CDP-1,2-ditetradecanoylglycerol + H2O -> CMP + 2 H+ + 1,2-ditetradecanoyl-sn-glycerol 3-phosphate  (cytosol)
   Genes: SEEN567_RS44125 or WP_000750762.1

18. Phosphatidylglycerol synthase (n-C14:0) (PGSA140), EC 2.7.8.5
   CDP-1,2-ditetradecanoylglycerol + Glycerol 3-phosphate -> CMP + H+ + Phosphatidylglycerophosphate (ditetradecanoyl, n-C14:0)  (cytosol)
   Genes: SEEN567_RS28055 or WP_001160192.1

19. phosphatidylglycerol phosphate phosphatase (n-C14:0) (PGPP140), EC 3.1.3.27
   H2O + Phosphatidylglycerophosphate (ditetradecanoyl, n-C14:0) -> Phosphatidylglycerol (ditetradecanoyl, n-C14:0) + phosphate  (cytosol)
   Genes: (SEEN567_RS41090 or WP_000154063.1) or (SEEN567_RS33085 or WP_000948651.1)

20. myristoyl-cardiolipin synthase (CLPNS140), EC 2.7.8.-
   2 Phosphatidylglycerol (ditetradecanoyl, n-C14:0) <-> cardiolipin (tetratetradecanoyl, n-C14:0) + Glycerol  (cytosol)
   Genes: SEEN567_RS37915 or SEEN567_RS32940

21. palmitoyl-cardiolipin synthase (CLPNS160), EC 2.7.8.-
   2 Phosphatidylglycerol (dihexadecanoyl, n-C16:0) <-> cardiolipin (tetrahexadecanoyl, n-C16:0) + Glycerol  (cytosol)
   Genes: SEEN567_RS32940 or SEEN567_RS37915

22. stearoyl-cardiolipin synthase (CLPNS180), EC 2.7.8.-
   2 Phosphatidylglycerol (dioctadecanoyl, n-C18:0) <-> cardiolipin (tetraoctadecanoyl, n-C18:0) + Glycerol  (cytosol)
   Genes: SEEN567_RS37915 or SEEN567_RS32940

23. anteisopentadecanoyl-cardiolipin synthase (CLPNSAI15), EC 2.7.8.-
   2 Phosphatidylglycerol (12-methyl-tetradecanoyl, anteiso-C15) <-> cardiolipin (12-methyl-tetradecanoyl, anteiso-C15) + Glycerol  (cytosol)
   Genes: SEEN567_RS32940 or SEEN567_RS37915

24. anteisoheptadecanoyl-cardiolipin synthase (CLPNSAI17), EC 2.7.8.-
   2 Phosphatidylglycerol (14-methyl-hexadecanoyl, anteiso-C17) <-> cardiolipin (14-methyl-hexadecanoyl, anteiso-C17) + Glycerol  (cytosol)
   Genes: SEEN567_RS32940 or SEEN567_RS37915

25. isotetradecanoyl-cardiolipin synthase (CLPNSI14), EC 2.7.8.-
   2 Phosphatidylglycerol (12-methyltridecanoyl, iso-C14) <-> cardiolipin (12-methyl-tridecanoyl, iso-C14) + Glycerol  (cytosol)
   Genes: SEEN567_RS37915 or SEEN567_RS32940

26. isopentadecanoyl-cardiolipin synthase (CLPNSI15), EC 2.7.8.-
   2 Phosphatidylglycerol (13-methyltetradecanoyl, iso-C15) <-> cardiolipin (13-methyl-tetradecanoyl, iso-C15) + Glycerol  (cytosol)
   Genes: SEEN567_RS37915 or SEEN567_RS32940

27. isohexadecanoyl-cardiolipin synthase (CLPNSI16), EC 2.7.8.-
   2 Phosphatidylglycerol (14-methylpentadecanoyl, iso-C16) <-> cardiolipin (14-methyl-pentadecanoyl, iso-C16) + Glycerol  (cytosol)
   Genes: SEEN567_RS32940 or SEEN567_RS37915

28. isoheptadecanoyl-cardiolipin synthase (CLPNSI17), EC 2.7.8.-
   2 Phosphatidylglycerol (15-methyl-hexadecanoyl, iso-C17) <-> cardiolipin (15-methyl-hexadecanoyl, iso-C17) + Glycerol  (cytosol)
   Genes: SEEN567_RS32940 or SEEN567_RS37915

29. Glycerol dehydrogenase (GLYCDx), EC 1.1.1.6
   Glycerol + NAD+ -> glycerone + H+ + NADH  (cytosol)
   Genes: (SEEN567_RS37230 or WP_000374031.1 or WP_000258846.1 or SEEN567_RS43915 or SEEN567_RS40225) or (WP_000374031.1 or WP_000258846.1 or SEEN567_RS37230 or SEEN567_RS40225 or SEEN567_RS43915)

30. Glycerol Kinase (GLYK), EC 2.7.1.30
   ATP + Glycerol -> ADP + Glycerol 3-phosphate + H+  (cytosol)
   Genes: SEEN567_RS44025 or WP_000136809.1

31. glycerol-3-phosphate acyltransferase (C12:0) (G3PAT120), EC 2.3.1.15
   Dodecanoyl-ACP (n-C12:0ACP) + Glycerol 3-phosphate -> 1-acyl-sn-glycerol 3-phosphate(2-) + acyl carrier protein  (cytosol)
   Genes: (WP_001272784.1 or SEEN567_RS23925) or (SEEN567_RS35245 and SEEN567_RS31025)

32. 1-tetradecanoyl-sn-glycerol 3-phosphate O-acyltransferase (n-C12:0) (AGPAT120), EC 2.3.1.51
   1-acyl-sn-glycerol 3-phosphate(2-) + Dodecanoyl-ACP (n-C12:0ACP) -> acyl carrier protein + 1,2-didodecanoyl-sn-glycerol 3-phosphate  (cytosol)
   Genes: WP_000965730.1 or SEEN567_RS30855

33. CDP-diacylglycerol synthetase (n-C12:0) (DASYN120), EC 2.7.7.41
   CTP + H+ + 1,2-didodecanoyl-sn-glycerol 3-phosphate -> CDP-1,2-didodecanoylglycerol + Diphosphate  (cytosol)
   Genes: WP_000922422.1 or SEEN567_RS36325

34. CDP-Diacylglycerol pyrophostatase (n-C12:0) (CDAPPA120), EC 3.6.1.26
   CDP-1,2-didodecanoylglycerol + H2O -> CMP + 2 H+ + 1,2-didodecanoyl-sn-glycerol 3-phosphate  (cytosol)
   Genes: WP_000750762.1 or SEEN567_RS44125

35. Phosphatidylglycerol synthase (n-C12:0) (PGSA120), EC 2.7.8.5
   CDP-1,2-didodecanoylglycerol + Glycerol 3-phosphate -> CMP + H+ + Phosphatidylglycerophosphate (didodecanoyl, n-C12:0)  (cytosol)
   Genes: WP_001160192.1 or SEEN567_RS28055

36. phosphatidylglycerol phosphate phosphatase (n-C14:0) (PGPP120), EC 3.1.3.27
   H2O + Phosphatidylglycerophosphate (didodecanoyl, n-C12:0) -> Phosphatidylglycerol (didodecanoyl, n-C12:0) + phosphate  (cytosol)
   Genes: (WP_000154063.1 or SEEN567_RS41090) or (SEEN567_RS33085 or WP_000948651.1)

37. Phosphatidylserine syntase (n-C12:0) (PSSA120), EC 2.7.8.8
   CDP-1,2-didodecanoylglycerol + L-serine -> CMP + H+ + phosphatidylserine (didodecanoyl, n-C12:0)  (cytosol)
   Genes: SEEN567_RS38865

38. Phosphatidylserine decarboxylase (n-C12:0) (PSD120), EC 4.1.1.65
   H+ + phosphatidylserine (didodecanoyl, n-C12:0) -> CO2 + phosphatidylethanolamine (didodecanoyl, n-C12:0)  (cytosol)
   Genes: SEEN567_RS24500

39. Lysophospholipase L1 (2-acylglycerophosphotidate, n-C12:0) (LPLIPAL1A120), EC 3.1.1.5
   1-acyl-sn-glycerol 3-phosphate(2-) + H2O -> laurate + Glycerol 3-phosphate + H+  (cytosol)
   Genes: WP_000487685.1 or SEEN567_RS32045

40. glycerol-3-phosphate acyltransferase (C14:0) (G3PAT140), EC 2.3.1.15
   Glycerol 3-phosphate + Myristoyl-ACP (n-C14:0ACP) -> 1-tetradecanoyl-sn-glycerol 3-phosphate + acyl carrier protein  (cytosol)
   Genes: (SEEN567_RS23925 or WP_001272784.1) or (SEEN567_RS35245 and SEEN567_RS31025)

41. 1-tetradecanoyl-sn-glycerol 3-phosphate O-acyltransferase (n-C14:0) (AGPAT140), EC 2.3.1.51
   1-tetradecanoyl-sn-glycerol 3-phosphate + Myristoyl-ACP (n-C14:0ACP) -> acyl carrier protein + 1,2-ditetradecanoyl-sn-glycerol 3-phosphate  (cytosol)
   Genes: WP_000965730.1 or SEEN567_RS30855

42. Lysophospholipase L1 (2-acylglycerophosphotidate, n-C14:0) (LPLIPAL1A140), EC 3.1.1.5
   1-tetradecanoyl-sn-glycerol 3-phosphate + H2O -> Glycerol 3-phosphate + H+ + tetradecanoate (n-C14:0)  (cytosol)
   Genes: SEEN567_RS32045 or WP_000487685.1

43. glycerol-3-phosphate acyltransferase (C14:1) (G3PAT141), EC 2.3.1.15
   Glycerol 3-phosphate + cis-tetradec-7-enoyl-[acyl-carrier protein] (n-C14:1) -> 1-tetradec-7-enoyl-sn-glycerol 3-phosphate + acyl carrier protein  (cytosol)
   Genes: (SEEN567_RS23925 or WP_001272784.1) or (SEEN567_RS31025 and SEEN567_RS35245)

44. 1-tetradec-7-enoyl-sn-glycerol 3-phosphate O-acyltransferase (n-C14:1) (AGPAT141), EC 2.3.1.51
   1-tetradec-7-enoyl-sn-glycerol 3-phosphate + cis-tetradec-7-enoyl-[acyl-carrier protein] (n-C14:1) -> acyl carrier protein + 1,2-ditetradec-7-enoyl-sn-glycerol 3-phosphate  (cytosol)
   Genes: WP_000965730.1 or SEEN567_RS30855

45. CDP-diacylglycerol synthetase (n-C14:1) (DASYN141), EC 2.7.7.41
   CTP + H+ + 1,2-ditetradec-7-enoyl-sn-glycerol 3-phosphate -> CDP-1,2-ditetradec-7-enoylglycerol + Diphosphate  (cytosol)
   Genes: WP_000922422.1 or SEEN567_RS36325

46. CDP-Diacylglycerol pyrophostatase (n-C14:1) (CDAPPA141), EC 3.6.1.26
   CDP-1,2-ditetradec-7-enoylglycerol + H2O -> CMP + 2 H+ + 1,2-ditetradec-7-enoyl-sn-glycerol 3-phosphate  (cytosol)
   Genes: SEEN567_RS44125 or WP_000750762.1

47. Phosphatidylglycerol synthase (n-C14:1) (PGSA141), EC 2.7.8.5
   CDP-1,2-ditetradec-7-enoylglycerol + Glycerol 3-phosphate -> CMP + H+ + Phosphatidylglycerophosphate (ditetradec-7-enoyl, n-C14:1)  (cytosol)
   Genes: SEEN567_RS28055 or WP_001160192.1

48. phosphatidylglycerol phosphate phosphatase (n-C14:1) (PGPP141), EC 3.1.3.27
   H2O + Phosphatidylglycerophosphate (ditetradec-7-enoyl, n-C14:1) -> Phosphatidylglycerol (ditetradec-7-enoyl, n-C14:1) + phosphate  (cytosol)
   Genes: (WP_000154063.1 or SEEN567_RS41090) or (SEEN567_RS33085 or WP_000948651.1)

49. Phosphatidylserine syntase (n-C14:1) (PSSA141), EC 2.7.8.8
   CDP-1,2-ditetradec-7-enoylglycerol + L-serine -> CMP + H+ + phosphatidylserine (ditetradec-7-enoyl, n-C14:1)  (cytosol)
   Genes: SEEN567_RS38865

50. Phosphatidylserine decarboxylase (n-C14:1) (PSD141), EC 4.1.1.65
   H+ + phosphatidylserine (ditetradec-7-enoyl, n-C14:1) -> CO2 + phosphatidylethanolamine (ditetradec-7-enoyl, n-C14:1)  (cytosol)
   Genes: SEEN567_RS24500

51. Lysophospholipase L1 (2-acylglycerophosphotidate, n-C14:1) (LPLIPAL1A141), EC 3.1.1.5
   1-tetradec-7-enoyl-sn-glycerol 3-phosphate + H2O -> Glycerol 3-phosphate + H+ + tetradecenoate (n-C14:1)  (cytosol)
   Genes: WP_000487685.1 or SEEN567_RS32045

52. glycerol-3-phosphate acyltransferase (C16:0) (G3PAT160), EC 2.3.1.15
   Glycerol 3-phosphate + Palmitoyl-ACP (n-C16:0ACP) -> 1-hexadecanoyl-sn-glycerol 3-phosphate + acyl carrier protein  (cytosol)
   Genes: (WP_001272784.1 or SEEN567_RS23925) or (SEEN567_RS35245 and SEEN567_RS31025)

53. palmitoyl-1-acylglycerol-3-phosphate O-acyltransferase (ACOAAGPAT160), EC 2.3.1.51
   1-hexadecanoyl-sn-glycerol 3-phosphate + Palmitoyl-CoA (n-C16:0CoA) -> CoA + 1,2-dihexadecanoyl-sn-glycerol 3-phosphate  (cytosol)
   Genes: SEEN567_RS30855 or WP_000965730.1

54. CDP-diacylglycerol synthetase (n-C16:0) (DASYN160), EC 2.7.7.41
   CTP + H+ + 1,2-dihexadecanoyl-sn-glycerol 3-phosphate -> CDP-1,2-dihexadecanoylglycerol + Diphosphate  (cytosol)
   Genes: WP_000922422.1 or SEEN567_RS36325

55. CDP-Diacylglycerol pyrophostatase (n-C16:0) (CDAPPA160), EC 3.6.1.26
   CDP-1,2-dihexadecanoylglycerol + H2O -> CMP + 2 H+ + 1,2-dihexadecanoyl-sn-glycerol 3-phosphate  (cytosol)
   Genes: SEEN567_RS44125 or WP_000750762.1

56. Phosphatidylglycerol synthase (n-C16:0) (PGSA160), EC 2.7.8.5
   CDP-1,2-dihexadecanoylglycerol + Glycerol 3-phosphate -> CMP + H+ + Phosphatidylglycerophosphate (dihexadecanoyl, n-C16:0)  (cytosol)
   Genes: SEEN567_RS28055 or WP_001160192.1

57. phosphatidylglycerol phosphate phosphatase (n-C16:0) (PGPP160), EC 3.1.3.27
   H2O + Phosphatidylglycerophosphate (dihexadecanoyl, n-C16:0) -> Phosphatidylglycerol (dihexadecanoyl, n-C16:0) + phosphate  (cytosol)
   Genes: (WP_000154063.1 or SEEN567_RS41090) or (SEEN567_RS33085 or WP_000948651.1)

58. Phosphatidylserine syntase (n-C16:0) (PSSA160), EC 2.7.8.8
   CDP-1,2-dihexadecanoylglycerol + L-serine -> CMP + H+ + phosphatidylserine (dihexadecanoyl, n-C16:0)  (cytosol)
   Genes: SEEN567_RS38865

59. Phosphatidylserine decarboxylase (n-C16:0) (PSD160), EC 4.1.1.65
   H+ + phosphatidylserine (dihexadecanoyl, n-C16:0) -> CO2 + phosphatidylethanolamine (dihexadecanoyl, n-C16:0)  (cytosol)
   Genes: SEEN567_RS24500

60. 1-hexadecanoyl-sn-glycerol 3-phosphate O-acyltransferase (n-C16:0) (AGPAT160), EC 2.3.1.51
   1-hexadecanoyl-sn-glycerol 3-phosphate + Palmitoyl-ACP (n-C16:0ACP) -> acyl carrier protein + 1,2-dihexadecanoyl-sn-glycerol 3-phosphate  (cytosol)
   Genes: SEEN567_RS30855 or WP_000965730.1

61. Lysophospholipase L1 (2-acylglycerophosphotidate, n-C16:0) (LPLIPAL1A160), EC 3.1.1.5
   1-hexadecanoyl-sn-glycerol 3-phosphate + H2O -> Glycerol 3-phosphate + H+ + Hexadecanoate (n-C16:0)  (cytosol)
   Genes: SEEN567_RS32045 or WP_000487685.1

62. glycerol-3-phosphate acyltransferase (C16:1) (G3PAT161), EC 2.3.1.15
   Glycerol 3-phosphate + cis-hexadec-9-enoyl-[acyl-carrier protein] (n-C16:1) -> 1-hexadec-9-enoyl-sn-glycerol 3-phosphate + acyl carrier protein  (cytosol)
   Genes: (WP_001272784.1 or SEEN567_RS23925) or (SEEN567_RS35245 and SEEN567_RS31025)

63. 1-hexadec-7-enoyl-sn-glycerol 3-phosphate O-acyltransferase (n-C16:1) (AGPAT161), EC 2.3.1.51
   1-hexadec-9-enoyl-sn-glycerol 3-phosphate + cis-hexadec-9-enoyl-[acyl-carrier protein] (n-C16:1) -> acyl carrier protein + 1,2-dihexadec-9-enoyl-sn-glycerol 3-phosphate  (cytosol)
   Genes: SEEN567_RS30855 or WP_000965730.1

64. CDP-diacylglycerol synthetase (n-C16:1) (DASYN161), EC 2.7.7.41
   CTP + H+ + 1,2-dihexadec-9-enoyl-sn-glycerol 3-phosphate -> CDP-1,2-dihexadec-9-enoylglycerol + Diphosphate  (cytosol)
   Genes: WP_000922422.1 or SEEN567_RS36325

65. CDP-Diacylglycerol pyrophostatase (n-C16:1) (CDAPPA161), EC 3.6.1.26
   CDP-1,2-dihexadec-9-enoylglycerol + H2O -> CMP + 2 H+ + 1,2-dihexadec-9-enoyl-sn-glycerol 3-phosphate  (cytosol)
   Genes: WP_000750762.1 or SEEN567_RS44125

66. Phosphatidylglycerol synthase (n-C16:1) (PGSA161), EC 2.7.8.5
   CDP-1,2-dihexadec-9-enoylglycerol + Glycerol 3-phosphate -> CMP + H+ + Phosphatidylglycerophosphate (dihexadec-9-enoyl, n-C16:1)  (cytosol)
   Genes: SEEN567_RS28055 or WP_001160192.1

67. phosphatidylglycerol phosphate phosphatase (n-C16:1) (PGPP161), EC 3.1.3.27
   H2O + Phosphatidylglycerophosphate (dihexadec-9-enoyl, n-C16:1) -> Phosphatidylglycerol (dihexadec-9-enoyl, n-C16:1) + phosphate  (cytosol)
   Genes: (WP_000154063.1 or SEEN567_RS41090) or (SEEN567_RS33085 or WP_000948651.1)

68. Phosphatidylserine syntase (n-C16:1) (PSSA161), EC 2.7.8.8
   CDP-1,2-dihexadec-9-enoylglycerol + L-serine -> CMP + H+ + phosphatidylserine (dihexadec-9-enoyl, n-C16:1)  (cytosol)
   Genes: SEEN567_RS38865

69. Phosphatidylserine decarboxylase (n-C16:1) (PSD161), EC 4.1.1.65
   H+ + phosphatidylserine (dihexadec-9-enoyl, n-C16:1) -> CO2 + phosphatidylethanolamine (dihexadec-9enoyl, n-C16:1)  (cytosol)
   Genes: SEEN567_RS24500

70. Lysophospholipase L1 (2-acylglycerophosphotidate, n-C16:1) (LPLIPAL1A161), EC 3.1.1.5
   1-hexadec-9-enoyl-sn-glycerol 3-phosphate + H2O -> Glycerol 3-phosphate + H+ + Hexadecenoate (n-C16:1)  (cytosol)
   Genes: SEEN567_RS32045 or WP_000487685.1

71. glycerol-3-phosphate acyltransferase (C18:0) (G3PAT180), EC 2.3.1.15
   Glycerol 3-phosphate + Octadecanoyl-ACP (n-C18:0ACP) -> 1-octadecanoyl-sn-glycerol 3-phosphate + acyl carrier protein  (cytosol)
   Genes: (SEEN567_RS23925 or WP_001272784.1) or (SEEN567_RS35245 and SEEN567_RS31025)

72. stearoyl-1-acylglycerol-3-phosphate O-acyltransferase (ACOAAGPAT180), EC 2.3.1.51
   1-octadecanoyl-sn-glycerol 3-phosphate + Stearoyl-CoA (n-C18:0CoA) -> CoA + 1,2-dioctadecanoyl-sn-glycerol 3-phosphate  (cytosol)
   Genes: SEEN567_RS30855 or WP_000965730.1

73. CDP-diacylglycerol synthetase (n-C18:0) (DASYN180), EC 2.7.7.41
   CTP + H+ + 1,2-dioctadecanoyl-sn-glycerol 3-phosphate -> CDP-1,2-dioctadecanoylglycerol + Diphosphate  (cytosol)
   Genes: WP_000922422.1 or SEEN567_RS36325

74. CDP-Diacylglycerol pyrophostatase (n-C18:0) (CDAPPA180), EC 3.6.1.26
   CDP-1,2-dioctadecanoylglycerol + H2O -> CMP + 2 H+ + 1,2-dioctadecanoyl-sn-glycerol 3-phosphate  (cytosol)
   Genes: WP_000750762.1 or SEEN567_RS44125

75. Phosphatidylglycerol synthase (n-C18:0) (PGSA180), EC 2.7.8.5
   CDP-1,2-dioctadecanoylglycerol + Glycerol 3-phosphate -> CMP + H+ + Phosphatidylglycerophosphate (dioctadecanoyl, n-C18:0)  (cytosol)
   Genes: SEEN567_RS28055 or WP_001160192.1

76. phosphatidylglycerol phosphate phosphatase (n-C18:0) (PGPP180), EC 3.1.3.27
   H2O + Phosphatidylglycerophosphate (dioctadecanoyl, n-C18:0) -> Phosphatidylglycerol (dioctadecanoyl, n-C18:0) + phosphate  (cytosol)
   Genes: (WP_000154063.1 or SEEN567_RS41090) or (WP_000948651.1 or SEEN567_RS33085)

77. Phosphatidylserine syntase (n-C18:0) (PSSA180), EC 2.7.8.8
   CDP-1,2-dioctadecanoylglycerol + L-serine -> CMP + H+ + phosphatidylserine (dioctadecanoyl, n-C18:0)  (cytosol)
   Genes: SEEN567_RS38865

78. Phosphatidylserine decarboxylase (n-C18:0) (PSD180), EC 4.1.1.65
   H+ + phosphatidylserine (dioctadecanoyl, n-C18:0) -> CO2 + phosphatidylethanolamine (dioctadecanoyl, n-C18:0)  (cytosol)
   Genes: SEEN567_RS24500

79. 1-octadecanoyl-sn-glycerol 3-phosphate O-acyltransferase (n-C18:0) (AGPAT180), EC 2.3.1.51
   1-octadecanoyl-sn-glycerol 3-phosphate + Octadecanoyl-ACP (n-C18:0ACP) -> acyl carrier protein + 1,2-dioctadecanoyl-sn-glycerol 3-phosphate  (cytosol)
   Genes: WP_000965730.1 or SEEN567_RS30855

80. Lysophospholipase L1 (2-acylglycerophosphotidate, n-C18:0) (LPLIPAL1A180), EC 3.1.1.5
   1-octadecanoyl-sn-glycerol 3-phosphate + H2O -> Glycerol 3-phosphate + H+ + octadecanoate (n-C18:0)  (cytosol)
   Genes: WP_000487685.1 or SEEN567_RS32045

81. glycerol-3-phosphate acyltransferase (C18:1) (G3PAT181), EC 2.3.1.15
   Glycerol 3-phosphate + cis-octadec-11-enoyl-[acyl-carrier protein] (n-C18:1) -> 1-octadec-11-enoyl-sn-glycerol 3-phosphate + acyl carrier protein  (cytosol)
   Genes: (WP_001272784.1 or SEEN567_RS23925) or (SEEN567_RS35245 and SEEN567_RS31025)

82. 1-octadec-7-enoyl-sn-glycerol 3-phosphate O-acyltransferase (n-C18:1) (AGPAT181), EC 2.3.1.51
   1-octadec-11-enoyl-sn-glycerol 3-phosphate + cis-octadec-11-enoyl-[acyl-carrier protein] (n-C18:1) -> acyl carrier protein + 1,2-dioctadec-11-enoyl-sn-glycerol 3-phosphate  (cytosol)
   Genes: WP_000965730.1 or SEEN567_RS30855

83. CDP-diacylglycerol synthetase (n-C18:1) (DASYN181), EC 2.7.7.41
   CTP + H+ + 1,2-dioctadec-11-enoyl-sn-glycerol 3-phosphate -> CDP-1,2-dioctadec-11-enoylglycerol + Diphosphate  (cytosol)
   Genes: SEEN567_RS36325 or WP_000922422.1

84. CDP-Diacylglycerol pyrophostatase (n-C18:1) (CDAPPA181), EC 3.6.1.26
   CDP-1,2-dioctadec-11-enoylglycerol + H2O -> CMP + 2 H+ + 1,2-dioctadec-11-enoyl-sn-glycerol 3-phosphate  (cytosol)
   Genes: SEEN567_RS44125 or WP_000750762.1

85. Phosphatidylglycerol synthase (n-C18:1) (PGSA181), EC 2.7.8.5
   CDP-1,2-dioctadec-11-enoylglycerol + Glycerol 3-phosphate -> CMP + H+ + Phosphatidylglycerophosphate (dioctadec-11-enoyl, n-C18:1)  (cytosol)
   Genes: WP_001160192.1 or SEEN567_RS28055

86. phosphatidylglycerol phosphate phosphatase (n-C18:1) (PGPP181), EC 3.1.3.27
   H2O + Phosphatidylglycerophosphate (dioctadec-11-enoyl, n-C18:1) -> Phosphatidylglycerol (dioctadec-11-enoyl, n-C18:1) + phosphate  (cytosol)
   Genes: (SEEN567_RS41090 or WP_000154063.1) or (SEEN567_RS33085 or WP_000948651.1)

87. Phosphatidylserine syntase (n-C18:1) (PSSA181), EC 2.7.8.8
   CDP-1,2-dioctadec-11-enoylglycerol + L-serine -> CMP + H+ + phosphatidylserine (dioctadec-11-enoyl, n-C18:1)  (cytosol)
   Genes: SEEN567_RS38865

88. Phosphatidylserine decarboxylase (n-C18:1) (PSD181), EC 4.1.1.65
   H+ + phosphatidylserine (dioctadec-11-enoyl, n-C18:1) -> CO2 + phosphatidylethanolamine (dioctadec-11-enoyl, n-C18:1)  (cytosol)
   Genes: SEEN567_RS24500

89. Lysophospholipase L1 (2-acylglycerophosphotidate, n-C18:1) (LPLIPAL1A181), EC 3.1.1.5
   1-octadec-11-enoyl-sn-glycerol 3-phosphate + H2O -> Glycerol 3-phosphate + H+ + octadecenoate (n-C18:1)  (cytosol)
   Genes: WP_000487685.1 or SEEN567_RS32045

90. anteisopentadecanoyl-glycerol-3-phosphate O-acyltransferase (G3PATAI15), EC 2.3.1.15
   fa4coa,Anteiso-C15:0 CoA Anteisopentadecanoyl-CoA + Glycerol 3-phosphate + H+ -> 1-anteisopentadecanoyl-sn-glycerol 3-phosphate (12-methyl-tetradecanoyl, anteiso-C15) + CoA  (cytosol)
   Genes: (SEEN567_RS23925 or WP_001272784.1) or (SEEN567_RS35245 and SEEN567_RS31025)

91. anteisopentadecanoyl-1-acylglycerol-3-phosphate O-acyltransferase (ACOAAGPATAI15), EC 2.3.1.51
   1-anteisopentadecanoyl-sn-glycerol 3-phosphate (12-methyl-tetradecanoyl, anteiso-C15) + fa4coa,Anteiso-C15:0 CoA Anteisopentadecanoyl-CoA -> CoA + H+ + 1,2-dianteisopentadecanoyl-sn-glycerol 3-phosphate (12-methyl-tetradecanoyl, anteiso-C15)  (cytosol)
   Genes: WP_000965730.1 or SEEN567_RS30855

92. anteisopentadecanoyl-phosphatidate cytidylyltransferase (DASYNAI15), EC 2.7.7.41
   CTP + H+ + 1,2-dianteisopentadecanoyl-sn-glycerol 3-phosphate (12-methyl-tetradecanoyl, anteiso-C15) -> CDP-1,2-dianteisopentadecanoylglycerol (12-methyl-tetradecanoyl, anteiso-C15) + Diphosphate  (cytosol)
   Genes: WP_000922422.1 or SEEN567_RS36325

93. anteisopentadecanoyl-CDPdiacylglycerolsn-glycerol-3-phosphate 3-phosphatidyltransferase (PGSAAI15), EC 2.7.8.5
   CDP-1,2-dianteisopentadecanoylglycerol (12-methyl-tetradecanoyl, anteiso-C15) + Glycerol 3-phosphate -> CMP + H+ + Phosphatidylglycerophosphate (12-methyl-tetradecanoyl, anteiso-C15)  (cytosol)
   Genes: SEEN567_RS28055 or WP_001160192.1

94. anteisopentadecanoyl-Phosphatidylglycerophosphate phosphohydrolase (PGPPAI15), EC 3.1.3.27
   H2O + Phosphatidylglycerophosphate (12-methyl-tetradecanoyl, anteiso-C15) -> Phosphatidylglycerol (12-methyl-tetradecanoyl, anteiso-C15) + phosphate  (cytosol)
   Genes: (SEEN567_RS41090 or WP_000154063.1) or (SEEN567_RS33085 or WP_000948651.1)

95. anteisopentadecanoyl-CDPdiacylglycerol-serine O-phosphatidyltransferase (PSSAAI15), EC 2.7.8.8
   CDP-1,2-dianteisopentadecanoylglycerol (12-methyl-tetradecanoyl, anteiso-C15) + L-serine -> CMP + H+ + Phosphatidylserine (12-methyl-tetradecanoyl, anteiso-C15)  (cytosol)
   Genes: SEEN567_RS38865

96. anteisopentadecanoyl-phosphatidylserine decarboxylase (PSDAI15), EC 4.1.1.65
   H+ + Phosphatidylserine (12-methyl-tetradecanoyl, anteiso-C15) -> CO2 + Phosphatidylethanolamine (12-methyl-tetradecanoyl, anteiso-C15)  (cytosol)
   Genes: SEEN567_RS24500

97. anteisoheptadecanoyl-glycerol-3-phosphate O-acyltransferase (G3PATAI17), EC 2.3.1.15
   fa12coa,Anteiso-C17:0 CoA Anteisoheptadecanoyl-CoA + Glycerol 3-phosphate -> 1-anteisoheptadecanoyl-sn-glycerol 3-phosphate (14-methyl-hexadecanoyl, anteiso-C17) + CoA  (cytosol)
   Genes: (SEEN567_RS23925 or WP_001272784.1) or (SEEN567_RS35245 and SEEN567_RS31025)

98. anteisoheptadecanoyl-1-acylglycerol-3-phosphate O-acyltransferase (ACOAAGPATAI17), EC 2.3.1.51
   1-anteisoheptadecanoyl-sn-glycerol 3-phosphate (14-methyl-hexadecanoyl, anteiso-C17) + fa12coa,Anteiso-C17:0 CoA Anteisoheptadecanoyl-CoA -> CoA + 1,2-dianteisoheptadecanoyl-sn-glycerol 3-phosphate (14-methyl-hexadecanoyl, anteiso-C17)  (cytosol)
   Genes: SEEN567_RS30855 or WP_000965730.1

99. anteisoheptadecanoyl-phosphatidate cytidylyltransferase (DASYNAI17), EC 2.7.7.41
   CTP + H+ + 1,2-dianteisoheptadecanoyl-sn-glycerol 3-phosphate (14-methyl-hexadecanoyl, anteiso-C17) -> CDP-1,2-dianteisoheptadecanoylglycerol (14-methyl-hexadecanoyl, anteiso-C17) + Diphosphate  (cytosol)
   Genes: WP_000922422.1 or SEEN567_RS36325

100. anteisoheptadecanoyl-CDPdiacylglycerolsn-glycerol-3-phosphate 3-phosphatidyltransferase (PGSAAI17), EC 2.7.8.5
   CDP-1,2-dianteisoheptadecanoylglycerol (14-methyl-hexadecanoyl, anteiso-C17) + Glycerol 3-phosphate -> CMP + H+ + Phosphatidylglycerophosphate (14-methyl-hexadecanoyl, anteiso-C17)  (cytosol)
   Genes: SEEN567_RS28055 or WP_001160192.1

101. anteisoheptadecanoyl-Phosphatidylglycerophosphate phosphohydrolase (PGPPAI17), EC 3.1.3.27
   H2O + Phosphatidylglycerophosphate (14-methyl-hexadecanoyl, anteiso-C17) -> Phosphatidylglycerol (14-methyl-hexadecanoyl, anteiso-C17) + phosphate  (cytosol)
   Genes: (SEEN567_RS41090 or WP_000154063.1) or (SEEN567_RS33085 or WP_000948651.1)

102. anteisoheptadecanoyl-CDPdiacylglycerol-serine O-phosphatidyltransferase (PSSAAI17), EC 2.7.8.8
   CDP-1,2-dianteisoheptadecanoylglycerol (14-methyl-hexadecanoyl, anteiso-C17) + L-serine -> CMP + H+ + Phosphatidylserine (14-methyl-hexadecanoyl, anteiso-C17)  (cytosol)
   Genes: SEEN567_RS38865

103. anteisoheptadecanoyl-phosphatidylserine decarboxylase (PSDAI17), EC 4.1.1.65
   H+ + Phosphatidylserine (14-methyl-hexadecanoyl, anteiso-C17) -> CO2 + Phosphatidylethanolamine (14-methyl-hexadecanoyl, anteiso-C17)  (cytosol)
   Genes: SEEN567_RS24500